# Cardiolipin Biosynthesis CL(10:0/a-13:0/a-21:0/23:0) (SMP0179412)

Organism: Homo sapiens
Category: Metabolic

## Description
Cardiolipin (CL) is an important component of the inner mitochondrial membrane where it constitutes about 20% of the total lipid composition. It is essential for the optimal function of numerous enzymes that are involved in mitochondrial energy metabolism (Wikipedia). Cardiolipin biosynthesis occurs mainly in the mitochondria, but there also exists an alternative synthesis route for CDP-diacylglycerol that takes place in the endoplasmic reticulum. This second route may supplement this pathway. All membrane-localized enzymes are coloured dark green in the image. First, dihydroxyacetone phosphate (or glycerone phosphate) from glycolysis is used by the cytosolic enzyme glycerol-3-phosphate dehydrogenase [NAD(+)] to synthesize sn-glycerol 3-phosphate. Second, the mitochondrial outer membrane enzyme glycerol-3-phosphate acyltransferase esterifies an acyl-group to the sn-1 position of sn-glycerol 3-phosphate to form 1-acyl-sn-glycerol 3-phosphate (lysophosphatidic acid or LPA). Third, the enzyme 1-acyl-sn-glycerol-3-phosphate acyltransferase converts LPA into phosphatidic acid (PA or 1,2-diacyl-sn-glycerol 3-phosphate) by esterifying an acyl-group to the sn-2 position of the glycerol backbone. PA is then transferred to the inner mitochondrial membrane to continue cardiolipin synthesis. Fourth, magnesium-dependent phosphatidate cytidylyltransferase catalyzes the conversion of PA into CDP-diacylglycerol. Fifth, CDP-diacylglycerol--glycerol-3-phosphate 3-phosphatidyltransferase synthesizes phosphatidylglycerophosphate (PGP). Sixth, phosphatidylglycerophosphatase and protein-tyrosine phosphatase dephosphorylates PGP to form phosphatidylglycerol (PG). Last, cardiolipin synthase catalyzes the synthesis of cardiolipin by transferring a phosphatidyl group from a second CDP-diacylglycerol to PG. It requires a divalent metal cation cofactor.

## Metabolites
Glycerol 3-phosphate; Liver; Protein

## References
PMID 16678169, PMID 21173190, PMID 22409430, PMID 16460752, PMID 24549054, PMID 7772607, PMID 14702039, PMID 17974005